Path2Models BMID000000142362: Tryptophan metabolism
Organism: Neisseria meningitidis serogroup B / serotype 15 (strain H44/76)
2 reactions and 2 genes.
The model assigns no subsystems; reactions are grouped by the KEGG pathway of their KEGG reaction, so a group may be only a fragment of its pathway. Arrows are two-way because the pipeline did not curate directions.

1. R02670, EC 1.11.1.21, 1.11.1.6
   2 H(+) + 2 hydrogen peroxide + 2 superoxide + Cinnavalininate <-> 2 3-hydroxyanthranilate + 4 dioxygen  (intracellular)
   Genes: NMBH4476_0215

2. 2-oxoadipate dehydrogenase complex, EC 1.2.1.52, 1.2.4.2, 1.8.1.4, 2.3.1.61
   CoA + 2-oxoadipate(2-) + NAD(+) <-> NADH(2-) + CO(2) + glutaryl-CoA(5-)  (intracellular)
   Genes: NMBH4476_1218

Genes: NMBH4476_0215, NMBH4476_1218